Biosynthesis of amino acids - Sporosarcina oncorhynchi
KEGG pathway sow01230
Organism: Sporosarcina oncorhynchi (Prokaryotes > Bacteria > Bacilli > Sporosarcina)
Projected from a reference pathway through KEGG orthologs, so not all of it need apply to this organism.
Class: Pathway map

Valine/isoleucine biosynthesis, pyruvate => valine / 2-oxobutanoate => isoleucine (module M00019, complete in this genome):
Step 1: Pyruvate => (S)-2-Acetolactate. (S)-2-Acetolactate + CO2 <=> 2 Pyruvate (R00226, EC 2.2.1.6). Catalysed by acetolactate synthase I/II/III large subunit: ilvB (QWT69_03865); acetolactate synthase I/III small subunit: ilvN (QWT69_03870).
Step 2: (S)-2-Acetolactate <=> 3-Hydroxy-3-methyl-2-oxobutanoic acid (R05071, EC 1.1.1.86). Catalysed by ketol-acid reductoisomerase: ilvC (QWT69_03875).
Step 3: 3-Hydroxy-3-methyl-2-oxobutanoic acid => (R)-2,3-Dihydroxy-3-methylbutanoate. (R)-2,3-Dihydroxy-3-methylbutanoate + NADP+ <=> 3-Hydroxy-3-methyl-2-oxobutanoic acid + NADPH + H+ (R04440, EC 1.1.1.86). Catalysed by ketol-acid reductoisomerase: ilvC.
Alternative to steps 2-3: (S)-2-Acetolactate => (R)-2,3-Dihydroxy-3-methylbutanoate. (R)-2,3-Dihydroxy-3-methylbutanoate + NADP+ <=> (S)-2-Acetolactate + NADPH + H+ (R04439, EC 1.1.1.86). Catalysed by ketol-acid reductoisomerase: ilvC.
Step 4: (R)-2,3-Dihydroxy-3-methylbutanoate => 3-Methyl-2-oxobutanoic acid. (R)-2,3-Dihydroxy-3-methylbutanoate <=> 3-Methyl-2-oxobutanoic acid + H2O (R04441, EC 4.2.1.9). Catalysed by dihydroxy-acid dehydratase: ilvD (QWT69_03860).
Step 5: 3-Methyl-2-oxobutanoic acid <=> L-Valine. L-Valine + 2-Oxoglutarate <=> 3-Methyl-2-oxobutanoic acid + L-Glutamate (R01214, EC 2.6.1.42). Catalysed by branched-chain amino acid aminotransferase: QWT69_08095, QWT69_08660.
Step 6: New starting compound: 2-Oxobutanoate => (S)-2-Aceto-2-hydroxybutanoate. Pyruvate + 2-Oxobutanoate <=> (S)-2-Aceto-2-hydroxybutanoate + CO2 (R08648, EC 2.2.1.6). Catalysed by acetolactate synthase I/II/III large subunit: ilvB; acetolactate synthase I/III small subunit: ilvN.
Step 7: (S)-2-Aceto-2-hydroxybutanoate <=> (R)-3-Hydroxy-3-methyl-2-oxopentanoate (R05069, EC 1.1.1.86). Catalysed by ketol-acid reductoisomerase: ilvC.
Step 8: (R)-3-Hydroxy-3-methyl-2-oxopentanoate => (R)-2,3-Dihydroxy-3-methylpentanoate. (R)-2,3-Dihydroxy-3-methylpentanoate + NADP+ <=> (R)-3-Hydroxy-3-methyl-2-oxopentanoate + NADPH + H+ (R05068, EC 1.1.1.86). Catalysed by ketol-acid reductoisomerase: ilvC.
Step 9: (R)-2,3-Dihydroxy-3-methylpentanoate => (S)-3-Methyl-2-oxopentanoic acid. (R)-2,3-Dihydroxy-3-methylpentanoate <=> (S)-3-Methyl-2-oxopentanoic acid + H2O (R05070, EC 4.2.1.9). Catalysed by dihydroxy-acid dehydratase: ilvD.
Step 10: (S)-3-Methyl-2-oxopentanoic acid <=> L-Isoleucine. L-Isoleucine + 2-Oxoglutarate <=> (S)-3-Methyl-2-oxopentanoic acid + L-Glutamate (R02199, EC 2.6.1.42). Catalysed by branched-chain amino acid aminotransferase: QWT69_08095, QWT69_08660.

Methionine biosynthesis, aspartate => homoserine => methionine (module M00017, complete in this genome):
Step 1: L-Aspartate => 4-Phospho-L-aspartate. ATP + L-Aspartate <=> ADP + 4-Phospho-L-aspartate (R00480, EC 2.7.2.4). Catalysed by aspartate kinase: QWT69_00150, QWT69_09695.
Step 2: 4-Phospho-L-aspartate => L-Aspartate 4-semialdehyde. L-Aspartate 4-semialdehyde + Orthophosphate + NADP+ <=> 4-Phospho-L-aspartate + NADPH + H+ (R02291, EC 1.2.1.11). Catalysed by aspartate-semialdehyde dehydrogenase: QWT69_08880.
Step 3: L-Aspartate 4-semialdehyde => L-Homoserine. L-Homoserine + NAD+ <=> L-Aspartate 4-semialdehyde + NADH + H+ (R01773, EC 1.1.1.3). Catalysed by homoserine dehydrogenase: QWT69_00155, QWT69_01220. Alternatively: L-Homoserine + NADP+ <=> L-Aspartate 4-semialdehyde + NADPH + H+ (R01775, EC 1.1.1.3). Catalysed by homoserine dehydrogenase: QWT69_00155, QWT69_01220.
Step 4: L-Homoserine => O-Succinyl-L-homoserine. Succinyl-CoA + L-Homoserine <=> CoA + O-Succinyl-L-homoserine (R01777, EC 2.3.1.46). Catalysed by homoserine O-succinyltransferase/O-acetyltransferase: metA (QWT69_04940).
Step 5: O-Succinyl-L-homoserine => L-Cystathionine. O-Succinyl-L-homoserine + L-Cysteine <=> L-Cystathionine + Succinate (R03260, EC 2.5.1.48). Catalysed by cystathionine gamma-synthase: QWT69_12645.
Step 6: From the product of step 3: L-Homoserine => O-Phospho-L-homoserine. ATP + L-Homoserine <=> ADP + O-Phospho-L-homoserine (R01771, EC 2.7.1.39). Catalysed by homoserine kinase: thrB (QWT69_00165).
Step 7: O-Phospho-L-homoserine => L-Cystathionine. Reaction R13363. No gene is listed for this step.
Step 8: L-Cystathionine => L-Homocysteine. L-Cystathionine + H2O <=> L-Homocysteine + Ammonia + Pyruvate (R01286, EC 4.4.1.13). Catalysed by cysteine-S-conjugate beta-lyase: QWT69_10790.
Step 9: L-Homocysteine => L-Methionine. 5-Methyltetrahydrofolate + L-Homocysteine <=> Tetrahydrofolate + L-Methionine (R00946, EC 2.1.1.13). Catalysed by 5-methyltetrahydrofolate--homocysteine methyltransferase: metH (QWT69_15995); methionine synthase / methylenetetrahydrofolate reductase (NADH): QWT69_15990.

Lysine biosynthesis, DAP dehydrogenase pathway, aspartate => lysine (module M00526, complete in this genome):
Step 1: L-Aspartate => 4-Phospho-L-aspartate. Reaction R00480 (QWT69_00150, QWT69_09695), as in step 1 of module M00017.
Step 2: 4-Phospho-L-aspartate => L-Aspartate 4-semialdehyde. Reaction R02291 (QWT69_08880), as in step 2 of module M00017.
Step 3: L-Aspartate 4-semialdehyde => (2S,4S)-4-Hydroxy-2,3,4,5-tetrahydrodipicolinate. L-Aspartate 4-semialdehyde + Pyruvate <=> (2S,4S)-4-Hydroxy-2,3,4,5-tetrahydrodipicolinate + H2O (R10147, EC 4.3.3.7). Catalysed by 4-hydroxy-tetrahydrodipicolinate synthase: dapA (QWT69_08875), dapA (QWT69_12310), hpaI (QWT69_13565).
Step 4: (2S,4S)-4-Hydroxy-2,3,4,5-tetrahydrodipicolinate => 2,3,4,5-Tetrahydrodipicolinate. 2,3,4,5-Tetrahydrodipicolinate + NAD+ + H2O <=> (2S,4S)-4-Hydroxy-2,3,4,5-tetrahydrodipicolinate + NADH + H+ (R04198, EC 1.17.1.8). Catalysed by 4-hydroxy-tetrahydrodipicolinate reductase: dapB (QWT69_08270). Alternatively: 2,3,4,5-Tetrahydrodipicolinate + NADP+ + H2O <=> (2S,4S)-4-Hydroxy-2,3,4,5-tetrahydrodipicolinate + NADPH + H+ (R04199, EC 1.17.1.8). Catalysed by 4-hydroxy-tetrahydrodipicolinate reductase: dapB.
Step 5: 2,3,4,5-Tetrahydrodipicolinate => L-2-Amino-6-oxoheptanedioate. L-2-Amino-6-oxoheptanedioate <=> 2,3,4,5-Tetrahydrodipicolinate + H2O (R04336). Non-enzymatic.
Step 6: L-2-Amino-6-oxoheptanedioate => meso-2,6-Diaminoheptanedioate. meso-2,6-Diaminoheptanedioate + NADP+ + H2O <=> L-2-Amino-6-oxoheptanedioate + Ammonia + NADPH + H+ (R02755, EC 1.4.1.16). Catalysed by diaminopimelate dehydrogenase: QWT69_05920.
Step 7: meso-2,6-Diaminoheptanedioate => L-Lysine. meso-2,6-Diaminoheptanedioate <=> L-Lysine + CO2 (R00451, EC 4.1.1.20). Catalysed by diaminopimelate decarboxylase: lysA (QWT69_08560).

Shikimate pathway, phosphoenolpyruvate + erythrose-4P => chorismate (module M00022, complete in this genome):
Step 1: Phosphoenolpyruvate + D-Erythrose 4-phosphate => 2-Dehydro-3-deoxy-D-arabino-heptonate 7-phosphate. Phosphoenolpyruvate + D-Erythrose 4-phosphate + H2O <=> 2-Dehydro-3-deoxy-D-arabino-heptonate 7-phosphate + Orthophosphate (R01826, EC 2.5.1.54). Catalysed by 3-deoxy-7-phosphoheptulonate synthase / chorismate mutase: QWT69_05470.
Step 2: 2-Dehydro-3-deoxy-D-arabino-heptonate 7-phosphate => 3-Dehydroquinate. 2-Dehydro-3-deoxy-D-arabino-heptonate 7-phosphate <=> 3-Dehydroquinate + Orthophosphate (R03083, EC 4.2.3.4). Catalysed by 3-dehydroquinate synthase: aroB (QWT69_08345).
Step 3: 3-Dehydroquinate => 3-Dehydroshikimate. 3-Dehydroquinate <=> 3-Dehydroshikimate + H2O (R03084, EC 4.2.1.10). Catalysed by 3-dehydroquinate dehydratase II: aroQ (QWT69_07155).
Step 4: 3-Dehydroshikimate => Shikimate. Shikimate + NADP+ <=> 3-Dehydroshikimate + NADPH + H+ (R02413, EC 1.1.1.25). Catalysed by shikimate dehydrogenase: aroE (QWT69_06700).
Step 5: Shikimate => Shikimate 3-phosphate. ATP + Shikimate <=> ADP + Shikimate 3-phosphate (R02412, EC 2.7.1.71). Catalysed by shikimate kinase: QWT69_07095.
Step 6: Shikimate 3-phosphate => 5-O-(1-Carboxyvinyl)-3-phosphoshikimate. Phosphoenolpyruvate + Shikimate 3-phosphate <=> Orthophosphate + 5-O-(1-Carboxyvinyl)-3-phosphoshikimate (R03460, EC 2.5.1.19). Catalysed by 3-phosphoshikimate 1-carboxyvinyltransferase: aroA (QWT69_08325).
Step 7: 5-O-(1-Carboxyvinyl)-3-phosphoshikimate => Chorismate. 5-O-(1-Carboxyvinyl)-3-phosphoshikimate <=> Chorismate + Orthophosphate (R01714, EC 4.2.3.5). Catalysed by chorismate synthase: aroC (QWT69_08350).

Glycolysis, core module involving three-carbon compounds (module M00002, complete in this genome):
Step 1: Glycerone phosphate <=> D-Glyceraldehyde 3-phosphate. D-Glyceraldehyde 3-phosphate <=> Glycerone phosphate (R01015, EC 5.3.1.1). Catalysed by triosephosphate isomerase (TIM): tpiA (QWT69_11525).
Step 2: D-Glyceraldehyde 3-phosphate <=> 3-Phospho-D-glyceroyl phosphate. D-Glyceraldehyde 3-phosphate + Orthophosphate + NAD+ <=> 3-Phospho-D-glyceroyl phosphate + NADH + H+ (R01061, EC 1.2.1.12, 1.2.1.59). Catalysed by glyceraldehyde 3-phosphate dehydrogenase (phosphorylating): gap (QWT69_11535); glyceraldehyde-3-phosphate dehydrogenase (NAD(P)+) (phosphorylating): QWT69_05750. Alternatively: D-Glyceraldehyde 3-phosphate + Orthophosphate + NADP+ <=> 3-Phospho-D-glyceroyl phosphate + NADPH + H+ (R01063, EC 1.2.1.59). Catalysed by glyceraldehyde-3-phosphate dehydrogenase (NAD(P)+) (phosphorylating): QWT69_05750.
Step 3: 3-Phospho-D-glyceroyl phosphate <=> 3-Phospho-D-glycerate. ATP + 3-Phospho-D-glycerate <=> ADP + 3-Phospho-D-glyceroyl phosphate (R01512, EC 2.7.2.3). Catalysed by phosphoglycerate kinase: QWT69_11530.
Step 4: 3-Phospho-D-glycerate <=> 2-Phospho-D-glycerate. 2-Phospho-D-glycerate <=> 3-Phospho-D-glycerate (R01518, EC 5.4.2.11, 5.4.2.12). Catalysed by 2,3-bisphosphoglycerate-dependent phosphoglycerate mutase: QWT69_16110; 2,3-bisphosphoglycerate-independent phosphoglycerate mutase: gpmI (QWT69_11520); 2,3-bisphosphoglycerate-dependent phosphoglycerate mutase: QWT69_10500.
Step 5: 2-Phospho-D-glycerate <=> Phosphoenolpyruvate. 2-Phospho-D-glycerate <=> Phosphoenolpyruvate + H2O (R00658, EC 4.2.1.11). Catalysed by enolase 1/2/3: eno (QWT69_11515).
Step 6: Phosphoenolpyruvate => Pyruvate. ATP + Pyruvate <=> ADP + Phosphoenolpyruvate (R00200, EC 2.7.1.40). Catalysed by pyruvate kinase: pyk (QWT69_05680).

Ornithine biosynthesis, glutamate => ornithine (module M00028, complete in this genome):
Step 1: L-Glutamate => N-Acetyl-L-glutamate. Acetyl-CoA + L-Glutamate <=> CoA + N-Acetyl-L-glutamate (R00259, EC 2.3.1.1). Catalysed by glutamate N-acetyltransferase / amino-acid N-acetyltransferase: argJ (QWT69_10360).
Step 2: N-Acetyl-L-glutamate => N-Acetyl-L-glutamate 5-phosphate. ATP + N-Acetyl-L-glutamate <=> ADP + N-Acetyl-L-glutamate 5-phosphate (R02649, EC 2.7.2.8). Catalysed by acetylglutamate kinase: argB (QWT69_10355).
Step 3: N-Acetyl-L-glutamate 5-phosphate => N-Acetyl-L-glutamate 5-semialdehyde. N-Acetyl-L-glutamate 5-semialdehyde + Orthophosphate + NADP+ <=> N-Acetyl-L-glutamate 5-phosphate + NADPH + H+ (R03443, EC 1.2.1.38). Catalysed by N-acetyl-gamma-glutamyl-phosphate reductase: argC (QWT69_10365).
Step 4: N-Acetyl-L-glutamate 5-semialdehyde => N-Acetylornithine. N-Acetylornithine + 2-Oxoglutarate <=> N-Acetyl-L-glutamate 5-semialdehyde + L-Glutamate (R02283, EC 2.6.1.11). Catalysed by acetylornithine/N-succinyldiaminopimelate aminotransferase: QWT69_10350.
Step 5: N-Acetylornithine => L-Ornithine. N-Acetylornithine + L-Glutamate <=> L-Ornithine + N-Acetyl-L-glutamate (R02282, EC 2.3.1.35). Catalysed by glutamate N-acetyltransferase / amino-acid N-acetyltransferase: argJ.

Citrate cycle, first carbon oxidation, oxaloacetate => 2-oxoglutarate (module M00010, complete in this genome):
Step 1: Oxaloacetate + Acetyl-CoA => Citrate. Citrate + CoA <=> Acetyl-CoA + H2O + Oxaloacetate (R00351, EC 2.3.3.5). Catalysed by 2-methylcitrate synthase: citZ (QWT69_05695).
Step 2: Citrate => Isocitrate. Citrate <=> cis-Aconitate + H2O (R01325, EC 4.2.1.3). Catalysed by aconitate hydratase A / 2-methylisocitrate dehydratase: acnA (QWT69_08000). Then: Isocitrate <=> cis-Aconitate + H2O (R01900, EC 4.2.1.3). Catalysed by aconitate hydratase A / 2-methylisocitrate dehydratase: acnA. Alternatively: Citrate <=> Isocitrate (R01324, EC 4.2.1.3). Catalysed by aconitate hydratase A / 2-methylisocitrate dehydratase: acnA.
Step 3: Isocitrate => 2-Oxoglutarate. Isocitrate + NADP+ <=> Oxalosuccinate + NADPH + H+ (R01899, EC 1.1.1.42). Catalysed by isocitrate dehydrogenase: icd (QWT69_05700). Then: Oxalosuccinate <=> 2-Oxoglutarate + CO2 (R00268, EC 1.1.1.42). Catalysed by isocitrate dehydrogenase: icd. Alternatively: Isocitrate + NADP+ <=> 2-Oxoglutarate + CO2 + NADPH + H+ (R00267, EC 1.1.1.42). Catalysed by isocitrate dehydrogenase: icd.

Arginine biosynthesis, ornithine => arginine (module M00844, complete in this genome):
Step 1: Carbamoyl phosphate + L-Ornithine => L-Citrulline. Carbamoyl phosphate + L-Ornithine <=> Orthophosphate + L-Citrulline (R01398, EC 2.1.3.3). Catalysed by ornithine carbamoyltransferase: argF (QWT69_05930).
Step 2: L-Citrulline + L-Aspartate => N-(L-Arginino)succinate. ATP + L-Citrulline + L-Aspartate <=> AMP + Diphosphate + N-(L-Arginino)succinate (R01954, EC 6.3.4.5). Catalysed by argininosuccinate synthase: QWT69_05010.
Step 3: N-(L-Arginino)succinate => L-Arginine + Fumarate. N-(L-Arginino)succinate <=> Fumarate + L-Arginine (R01086, EC 4.3.2.1). Catalysed by argininosuccinate lyase: argH (QWT69_10390).

Cysteine biosynthesis, serine => cysteine (module M00021, complete in this genome):
Step 1: L-Serine => O-Acetyl-L-serine. L-Serine + Acetyl-CoA <=> O-Acetyl-L-serine + CoA (R00586, EC 2.3.1.30). Catalysed by serine O-acetyltransferase: cysE (QWT69_15900).
Step 2: O-Acetyl-L-serine + Hydrogen sulfide => L-Cysteine. O-Acetyl-L-serine + Hydrogen sulfide <=> L-Cysteine + Acetate (R00897, EC 2.5.1.47). Catalysed by cysteine synthase: cysK (QWT69_00500).

Lysine biosynthesis, succinyl-DAP pathway, aspartate => lysine (module M00016, partly present):
Step 1: L-Aspartate => 4-Phospho-L-aspartate. Reaction R00480 (QWT69_00150, QWT69_09695), as in step 1 of module M00017.
Step 2: 4-Phospho-L-aspartate => L-Aspartate 4-semialdehyde. Reaction R02291 (QWT69_08880), as in step 2 of module M00017.
Step 3: L-Aspartate 4-semialdehyde => (2S,4S)-4-Hydroxy-2,3,4,5-tetrahydrodipicolinate. Reaction R10147 (dapA, hpaI), as in step 3 of module M00526.
Step 4: (2S,4S)-4-Hydroxy-2,3,4,5-tetrahydrodipicolinate => 2,3,4,5-Tetrahydrodipicolinate. Reaction R04198 (dapB), as in step 4 of module M00526. Alternatively: Reaction R04199 (dapB), as in step 4 of module M00526.
Step 5: 2,3,4,5-Tetrahydrodipicolinate => N-Succinyl-2-L-amino-6-oxoheptanedioate. Reaction R04365. No gene is listed for this step.
Step 6: N-Succinyl-2-L-amino-6-oxoheptanedioate => N-Succinyl-LL-2,6-diaminoheptanedioate. N-Succinyl-LL-2,6-diaminoheptanedioate + 2-Oxoglutarate <=> N-Succinyl-2-L-amino-6-oxoheptanedioate + L-Glutamate (R04475, EC 2.6.1.17). Catalysed by acetylornithine/N-succinyldiaminopimelate aminotransferase: QWT69_10350.
Step 7: N-Succinyl-LL-2,6-diaminoheptanedioate => LL-2,6-Diaminoheptanedioate. N-Succinyl-LL-2,6-diaminoheptanedioate + H2O <=> Succinate + LL-2,6-Diaminoheptanedioate (R02734, EC 3.5.1.18). Catalysed by succinyl-diaminopimelate desuccinylase: QWT69_03110, pepV (QWT69_05390).
Step 8: LL-2,6-Diaminoheptanedioate <=> meso-2,6-Diaminoheptanedioate (R02735, EC 5.1.1.7). Catalysed by diaminopimelate epimerase: dapF (QWT69_13370).
Step 9: meso-2,6-Diaminoheptanedioate => L-Lysine. Reaction R00451 (lysA), as in step 7 of module M00526.

Histidine biosynthesis, PRPP => histidine (module M00026, partly present):
Step 1: 5-Phospho-alpha-D-ribose 1-diphosphate => 1-(5-Phospho-D-ribosyl)-ATP. 1-(5-Phospho-D-ribosyl)-ATP + Diphosphate <=> ATP + 5-Phospho-alpha-D-ribose 1-diphosphate (R01071, EC 2.4.2.17). Catalysed by ATP phosphoribosyltransferase: hisG (QWT69_05035); ATP phosphoribosyltransferase regulatory subunit: hisZ (QWT69_05030).
Step 2: 1-(5-Phospho-D-ribosyl)-ATP => Phosphoribosyl-AMP. 1-(5-Phospho-D-ribosyl)-ATP + H2O <=> Phosphoribosyl-AMP + Diphosphate (R04035, EC 3.6.1.31). Catalysed by phosphoribosyl-AMP cyclohydrolase / phosphoribosyl-ATP pyrophosphohydrolase: hisIE (QWT69_05060).
Step 3: Phosphoribosyl-AMP => 5-(5-Phospho-D-ribosylaminoformimino)-1-(5-phosphoribosyl)-imidazole-4-carboxamide. Phosphoribosyl-AMP + H2O <=> 5-(5-Phospho-D-ribosylaminoformimino)-1-(5-phosphoribosyl)-imidazole-4-carboxamide (R04037, EC 3.5.4.19). Catalysed by phosphoribosyl-AMP cyclohydrolase / phosphoribosyl-ATP pyrophosphohydrolase: hisIE.
Step 4: 5-(5-Phospho-D-ribosylaminoformimino)-1-(5-phosphoribosyl)-imidazole-4-carboxamide <=> N-(5'-Phospho-D-1'-ribulosylformimino)-5-amino-1-(5''-phospho-D-ribosyl)-4-imidazolecarboxamide (R04640, EC 5.3.1.16). Catalysed by phosphoribosylformimino-5-aminoimidazole carboxamide ribotide isomerase: hisA (QWT69_05050).
Step 5: N-(5'-Phospho-D-1'-ribulosylformimino)-5-amino-1-(5''-phospho-D-ribosyl)-4-imidazolecarboxamide => D-erythro-1-(Imidazol-4-yl)glycerol 3-phosphate. N-(5'-Phospho-D-1'-ribulosylformimino)-5-amino-1-(5''-phospho-D-ribosyl)-4-imidazolecarboxamide + L-Glutamine <=> D-erythro-1-(Imidazol-4-yl)glycerol 3-phosphate + 1-(5'-Phosphoribosyl)-5-amino-4-imidazolecarboxamide + L-Glutamate (R04558, EC 4.3.2.10). Catalysed by imidazole glycerol-phosphate synthase subunit HisF: hisF (QWT69_05055).
Step 6: D-erythro-1-(Imidazol-4-yl)glycerol 3-phosphate => 3-(Imidazol-4-yl)-2-oxopropyl phosphate. D-erythro-1-(Imidazol-4-yl)glycerol 3-phosphate <=> 3-(Imidazol-4-yl)-2-oxopropyl phosphate + H2O (R03457, EC 4.2.1.19). Catalysed by imidazoleglycerol-phosphate dehydratase: hisB (QWT69_05045).
Step 7: 3-(Imidazol-4-yl)-2-oxopropyl phosphate => L-Histidinol phosphate. L-Histidinol phosphate + 2-Oxoglutarate <=> 3-(Imidazol-4-yl)-2-oxopropyl phosphate + L-Glutamate (R03243, EC 2.6.1.9). Catalysed by histidinol-phosphate aminotransferase: hisC (QWT69_05065), hisC (QWT69_08335).
Step 8: L-Histidinol phosphate => L-Histidinol. L-Histidinol phosphate + H2O <=> L-Histidinol + Orthophosphate (R03013, EC 3.1.3.15). Catalysed by histidinol-phosphatase (PHP family): QWT69_05025.
Step 9: L-Histidinol => L-Histidinal. L-Histidinol + NAD+ <=> L-Histidinal + NADH + H+ (R03012, EC 1.1.1.23). Catalysed by histidinol dehydrogenase: hisD (QWT69_05040).
Step 10: L-Histidinal => L-Histidine. L-Histidinal + H2O + NAD+ <=> L-Histidine + NADH + H+ (R01163, EC 1.1.1.23). Catalysed by histidinol dehydrogenase: hisD.

Tryptophan biosynthesis, chorismate => tryptophan (module M00023, partly present):
Step 1: Chorismate => Anthranilate. Chorismate + Ammonia <=> Anthranilate + Pyruvate + H2O (R00985, EC 4.1.3.27). Catalysed by anthranilate synthase component I: QWT69_16685. Alternatively: Chorismate + L-Glutamine <=> Anthranilate + Pyruvate + L-Glutamate (R00986, EC 4.1.3.27). Catalysed by anthranilate synthase component I: QWT69_16685.
Step 2: Anthranilate => N-(5-Phospho-D-ribosyl)anthranilate. N-(5-Phospho-D-ribosyl)anthranilate + Diphosphate <=> Anthranilate + 5-Phospho-alpha-D-ribose 1-diphosphate (R01073, EC 2.4.2.18). Catalysed by anthranilate phosphoribosyltransferase: trpD (QWT69_16680).
Step 3: N-(5-Phospho-D-ribosyl)anthranilate <=> 1-(2-Carboxyphenylamino)-1-deoxy-D-ribulose 5-phosphate (R03509, EC 5.3.1.24). Catalysed by phosphoribosylanthranilate isomerase: QWT69_16670.
Step 4: 1-(2-Carboxyphenylamino)-1-deoxy-D-ribulose 5-phosphate => Indoleglycerol phosphate. 1-(2-Carboxyphenylamino)-1-deoxy-D-ribulose 5-phosphate <=> Indoleglycerol phosphate + CO2 + H2O (R03508, EC 4.1.1.48). Catalysed by indole-3-glycerol phosphate synthase: trpC (QWT69_16675).
Step 5: Indoleglycerol phosphate => L-Tryptophan. L-Serine + Indoleglycerol phosphate <=> L-Tryptophan + D-Glyceraldehyde 3-phosphate + H2O (R02722, EC 4.2.1.20). Catalysed by tryptophan synthase alpha chain: trpA (QWT69_16660); tryptophan synthase beta chain: trpB (QWT69_16665).

Phenylalanine biosynthesis, chorismate => phenylpyruvate => phenylalanine (module M00024, partly present):
Step 1: Chorismate <=> Prephenate (R01715, EC 5.4.99.5). Catalysed by chorismate mutase: aroH (QWT69_08340); chorismate mutase: QWT69_06460; 3-deoxy-7-phosphoheptulonate synthase / chorismate mutase: QWT69_05470.
Step 2: Prephenate => Phenylpyruvate. Prephenate <=> Phenylpyruvate + H2O + CO2 (R01373, EC 4.2.1.51). Catalysed by prephenate dehydratase: pheA (QWT69_06465).
Step 3: Phenylpyruvate => L-Phenylalanine. L-Phenylalanine + 2-Oxoglutarate <=> Phenylpyruvate + L-Glutamate (R00694, EC 2.6.1.1, 2.6.1.9). Catalysed by aspartate aminotransferase: QWT69_08220; histidinol-phosphate aminotransferase: hisC.

Tyrosine biosynthesis, chorismate => HPP => tyrosine (module M00025, partly present):
Step 1: Chorismate => Prephenate. Reaction R01715 (aroH, QWT69_06460, QWT69_05470), as in step 1 of module M00024.
Step 2: Prephenate => 3-(4-Hydroxyphenyl)pyruvate. Prephenate + NAD+ <=> 3-(4-Hydroxyphenyl)pyruvate + CO2 + NADH + H+ (R01728, EC 1.3.1.12). Catalysed by prephenate dehydrogenase: QWT69_08330.
Step 3: 3-(4-Hydroxyphenyl)pyruvate => L-Tyrosine. L-Tyrosine + 2-Oxoglutarate <=> 3-(4-Hydroxyphenyl)pyruvate + L-Glutamate (R00734, EC 2.6.1.1, 2.6.1.9). Catalysed by aspartate aminotransferase: QWT69_08220; histidinol-phosphate aminotransferase: hisC.

Pentose phosphate pathway, non-oxidative phase, fructose-6P => ribose-5P (module M00007, partly present):
Step 1: D-Fructose 6-phosphate + D-Glyceraldehyde 3-phosphate <=> D-Erythrose 4-phosphate + D-Xylulose 5-phosphate. Reaction R01067. No gene is listed for this step.
Step 2: D-Erythrose 4-phosphate + D-Fructose 6-phosphate <=> Sedoheptulose 7-phosphate + D-Glyceraldehyde 3-phosphate. Sedoheptulose 7-phosphate + D-Glyceraldehyde 3-phosphate <=> D-Erythrose 4-phosphate + D-Fructose 6-phosphate (R08575, EC 2.2.1.2). Catalysed by transaldolase: fsa (QWT69_02335).
Step 3: Sedoheptulose 7-phosphate + D-Glyceraldehyde 3-phosphate <=> D-Ribose 5-phosphate + D-Xylulose 5-phosphate. Reaction R01641. No gene is listed for this step.
Step 4: D-Xylulose 5-phosphate <=> D-Ribulose 5-phosphate. D-Ribulose 5-phosphate <=> D-Xylulose 5-phosphate (R01529, EC 5.1.3.1). Catalysed by ribulose-phosphate 3-epimerase: rpe (QWT69_09355).
Step 5: D-Ribulose 5-phosphate <=> D-Ribose 5-phosphate. D-Ribose 5-phosphate <=> D-Ribulose 5-phosphate (R01056, EC 5.3.1.6). Catalysed by ribose 5-phosphate isomerase B: rpiB (QWT69_02410).

Isoleucine biosynthesis, pyruvate => 2-oxobutanoate (module M00535, partly present):
Step 1: Pyruvate => (R)-2-Methylmalate. Reaction R07399. No gene is listed for this step.
Step 2: (R)-2-Methylmalate => 2-Methylmaleate. (R)-2-Methylmalate <=> 2-Methylmaleate + H2O (R03896, EC 4.2.1.35). Catalysed by 3-isopropylmalate/(R)-2-methylmalate dehydratase large subunit: leuC (QWT69_03890); 3-isopropylmalate/(R)-2-methylmalate dehydratase small subunit: leuD (QWT69_03895).
Step 3: 2-Methylmaleate => D-erythro-3-Methylmalate. 2-Methylmaleate + H2O <=> D-erythro-3-Methylmalate (R03898, EC 4.2.1.35). Catalysed by 3-isopropylmalate/(R)-2-methylmalate dehydratase large subunit: leuC; 3-isopropylmalate/(R)-2-methylmalate dehydratase small subunit: leuD.
Step 4: D-erythro-3-Methylmalate => 2-Oxobutanoate. 2-Oxobutanoate + CO2 + NADH + H+ <=> D-erythro-3-Methylmalate + NAD+ (R00994, EC 1.1.1.85). Catalysed by 3-isopropylmalate dehydrogenase: leuB (QWT69_03885).

Serine biosynthesis, glycerate-3P => serine (module M00020, partly present):
Step 1: 3-Phospho-D-glycerate <=> 3-Phosphonooxypyruvate. 3-Phospho-D-glycerate + NAD+ <=> 3-Phosphonooxypyruvate + NADH + H+ (R01513, EC 1.1.1.95). Catalysed by D-3-phosphoglycerate dehydrogenase / 2-oxoglutarate reductase: serA (QWT69_04895).
Step 2: 3-Phosphonooxypyruvate <=> O-Phospho-L-serine. Reaction R04173. No gene is listed for this step.
Step 3: O-Phospho-L-serine => L-Serine. O-Phospho-L-serine + H2O <=> L-Serine + Orthophosphate (R00582, EC 3.1.3.3). Catalysed by phosphoserine phosphatase: QWT69_04890.

Formaldehyde assimilation, ribulose monophosphate pathway (module M00345, partly present):
Step 1: D-Ribulose 5-phosphate + Formaldehyde <=> D-arabino-Hex-3-ulose 6-phosphate. Reaction R05338. No gene is listed for this step.
Step 2: D-arabino-Hex-3-ulose 6-phosphate <=> D-Fructose 6-phosphate. Reaction R05339. No gene is listed for this step.
Step 3: D-Fructose 6-phosphate <=> D-Fructose 1,6-bisphosphate. ATP + D-Fructose 6-phosphate <=> ADP + D-Fructose 1,6-bisphosphate (R00756, EC 2.7.1.11). Catalysed by 6-phosphofructokinase 1: pfkA (QWT69_05675).
Step 4: D-Fructose 1,6-bisphosphate <=> D-Glyceraldehyde 3-phosphate. D-Fructose 1,6-bisphosphate <=> Glycerone phosphate + D-Glyceraldehyde 3-phosphate (R01068, EC 4.1.2.13). Catalysed by fructose-bisphosphate aldolase, class II: QWT69_02330.

Further reactions:
L-Threonine => 2-Oxobutanoate. L-Threonine <=> 2-Oxobutanoate + Ammonia (R00996, EC 4.3.1.19). Catalysed by threonine dehydratase: ilvA (QWT69_07640).
L-Methionine => S-Adenosyl-L-methionine. Orthophosphate + Diphosphate + S-Adenosyl-L-methionine <=> ATP + L-Methionine + H2O (R00177, EC 2.5.1.6). Catalysed by S-adenosylmethionine synthetase: metK (QWT69_10515).
S-Adenosyl-L-homocysteine => S-Ribosyl-L-homocysteine. S-Adenosyl-L-homocysteine + H2O <=> S-Ribosyl-L-homocysteine + Adenine (R00194, EC 3.2.2.9). Catalysed by adenosylhomocysteine nucleosidase: mtnN (QWT69_06680).
L-Arginine => L-Ornithine + Urea. L-Arginine + H2O <=> L-Ornithine + Urea (R00551, EC 3.5.3.1). Catalysed by arginase: rocF (QWT69_15550).
O-Phospho-L-homoserine => L-Threonine. O-Phospho-L-homoserine + H2O <=> L-Threonine + Orthophosphate (R01466, EC 4.2.3.1). Catalysed by threonine synthase: thrC (QWT69_00160).
(S)-1-Pyrroline-5-carboxylate => L-Proline. L-Proline + NADP+ <=> (S)-1-Pyrroline-5-carboxylate + NADPH + H+ (R01251, EC 1.5.1.2). Catalysed by pyrroline-5-carboxylate reductase: proC (QWT69_07385).
L-Arogenate => L-Phenylalanine. L-Arogenate <=> L-Phenylalanine + H2O + CO2 (R00691, EC 4.2.1.51). Catalysed by prephenate dehydratase: pheA.
D-Ribose 5-phosphate => 5-Phospho-alpha-D-ribose 1-diphosphate. ATP + D-Ribose 5-phosphate <=> AMP + 5-Phospho-alpha-D-ribose 1-diphosphate (R01049, EC 2.7.6.1). Catalysed by ribose-phosphate pyrophosphokinase: QWT69_00345.
Pyruvate => Oxaloacetate. ATP + Pyruvate + HCO3- <=> ADP + Orthophosphate + Oxaloacetate (R00344, EC 6.4.1.1). Catalysed by pyruvate carboxylase: pyc (QWT69_09755).
3-Methyl-2-oxobutanoic acid => alpha-Isopropylmalate. alpha-Isopropylmalate + CoA <=> Acetyl-CoA + 3-Methyl-2-oxobutanoic acid + H2O (R01213, EC 2.3.3.13). Catalysed by 2-isopropylmalate synthase: QWT69_03880.
alpha-Isopropylmalate => (2R,3S)-3-Isopropylmalate. (2R,3S)-3-Isopropylmalate <=> alpha-Isopropylmalate (R10170, EC 4.2.1.33). Catalysed by 3-isopropylmalate/(R)-2-methylmalate dehydratase large subunit: leuC; 3-isopropylmalate/(R)-2-methylmalate dehydratase small subunit: leuD.
(2R,3S)-3-Isopropylmalate => 4-Methyl-2-oxopentanoate. (2R,3S)-3-Isopropylmalate + NAD+ <=> 4-Methyl-2-oxopentanoate + CO2 + NADH + H+ (R10052, EC 1.1.1.85). Catalysed by 3-isopropylmalate dehydrogenase: leuB.
L-Aspartate <=> Oxaloacetate. L-Aspartate + 2-Oxoglutarate <=> Oxaloacetate + L-Glutamate (R00355, EC 2.6.1.1). Catalysed by aspartate aminotransferase: QWT69_08220.
Glycine <=> L-Serine. 5,10-Methylenetetrahydrofolate + Glycine + H2O <=> Tetrahydrofolate + L-Serine (R00945, EC 2.1.2.1). Catalysed by glycine hydroxymethyltransferase: glyA (QWT69_02420).
L-Serine => Pyruvate. L-Serine <=> Pyruvate + Ammonia (R00220, EC 4.3.1.17, 4.3.1.19). Catalysed by L-serine dehydratase: sdaAA (QWT69_09325), sdaAB (QWT69_09330); threonine dehydratase: ilvA.
(S)-1-Pyrroline-5-carboxylate => L-Proline. L-Proline + NAD+ <=> (S)-1-Pyrroline-5-carboxylate + NADH + H+ (R01248, EC 1.5.1.2). Catalysed by pyrroline-5-carboxylate reductase: proC.
O-Phospho-L-serine => L-Cysteine. O-Phospho-L-serine + Hydrogen sulfide <=> L-Cysteine + Orthophosphate (R07274, EC 2.5.1.47). Catalysed by cysteine synthase: cysK.
L-Histidinol => L-Histidine. L-Histidinol + 2 NAD+ + H2O <=> L-Histidine + 2 NADH + 2 H+ (R01158, EC 1.1.1.23). Catalysed by histidinol dehydrogenase: hisD.
L-Leucine <=> 4-Methyl-2-oxopentanoate. L-Leucine + 2-Oxoglutarate <=> 4-Methyl-2-oxopentanoate + L-Glutamate (R01090, EC 2.6.1.42). Catalysed by branched-chain amino acid aminotransferase: QWT69_08095, QWT69_08660.

Modules complete in this genome:
Lysine biosynthesis, DAP dehydrogenase pathway, aspartate => lysine (M00526)
Valine/isoleucine biosynthesis, pyruvate => valine / 2-oxobutanoate => isoleucine (M00019)
Cysteine biosynthesis, serine => cysteine (M00021)
Shikimate pathway, phosphoenolpyruvate + erythrose-4P => chorismate (M00022)
Ornithine biosynthesis, glutamate => ornithine (M00028)
Citrate cycle, first carbon oxidation, oxaloacetate => 2-oxoglutarate (M00010)
Glycolysis, core module involving three-carbon compounds (M00002)
PRPP biosynthesis, ribose-5P => PRPP (M00005)
Methionine biosynthesis, aspartate => homoserine => methionine (M00017)
Threonine biosynthesis, aspartate => homoserine => threonine (M00018)
Isoleucine biosynthesis, threonine => 2-oxobutanoate => isoleucine (M00570)
Leucine biosynthesis, 2-oxoisovalerate => 2-oxoisocaproate (M00432)
Arginine biosynthesis, ornithine => arginine (M00844)
